Path2Models BMID000000140427: Biosynthesis of unsaturated fatty acids
Organism: Escherichia coli (strain K12 / W3110 / ATCC 27325 / DSM 5911)
10 reactions and 11 genes.
The model assigns no subsystems; reactions are grouped by the KEGG pathway of their KEGG reaction, so a group may be only a fragment of its pathway. Arrows are two-way because the pipeline did not curate directions.

reaction | equation | compartment | EC | gene rule | PMID
MNXR1839_i: R07765 | H(+) + NADH(2-) + (2E)-Octadecenoyl-[acp] ⇌ Octadecanoyl-[acyl-carrier protein] + NAD(+) | intracellular | 1.3.1.93 | Y75_p1263 | -
MNXR148_i: R07764 | H2O + (2E)-Octadecenoyl-[acp] ⇌ 3-Hydroxyoctadecanoyl-[acp] | intracellular | 4.2.1.134 | Y75_p0176 | -
MNXR192_i: R07763 | H(+) + 3-Oxostearoyl-[acp] + NADPH ⇌ 3-Hydroxyoctadecanoyl-[acp] + NADP(+) | intracellular | 1.1.1.100 | Y75_p1063 | -
MNXR60504_i: R07759 | H(+) + 3-oxooctadecanoyl-CoA(4-) + NADPH ⇌ 3-hydroxyoctadecanoyl-CoA(4-) + NADP(+) | intracellular | 1.1.1.-, 1.1.1.211, 1.1.1.330 | Y75_p1063 | -
MNXR36453_i: R07762 | CO(2) + 3-Oxostearoyl-[acp] + holo-[acyl-carrier protein] ⇌ carboxyacetyl-[acyl-carrier protein] + palmitoyl-[acyl-carrier protein] | intracellular | 2.3.1.179, 2.3.1.199, 2.3.1.41 | Y75_p1065 or Y75_p2289 | -
MNXR44311_i: R07951 | H2O + (2E,6Z,9Z,12Z,15Z,18Z)-Tetracosahexa-2,6,9,12,15,18-enoyl-CoA ⇌ (6Z,9Z,12Z,15Z,18Z)-3-Hydroxytetracosapenta-6,9,12,15,18-enoyl-CoA | intracellular | 4.2.1.- | Y75_p2307 or Y75_p3334 | -
MNXR1988_i: Palmitoyl-CoA hydrolase | H2O + palmitoyl-CoA ⇌ H(+) + palmitate + CoA | intracellular | 3.1.2.2, 3.1.2.22 | Y75_p1227 or Y75_p0440 or Y75_p0481 or Y75_p1780 | -
MNXR1990_i: Stearoyl-CoA hydrolase | H2O + stearoyl-CoA(4-) ⇌ H(+) + CoA + stearate | intracellular | 3.1.2.2, 3.1.2.20 | Y75_p0440 or Y75_p0481 | -
MNXR1991_i: Oleoyl-CoA hydrolase | H2O + oleoyl-CoA(4-) ⇌ H(+) + CoA + oleate | intracellular | 3.1.2.-, 3.1.2.2, 3.1.2.20 | Y75_p0440 or Y75_p0481 | -
MNXR44302_i: R07935 | H2O + (2E,6Z,9Z,12Z,15Z,18Z,21Z)-Tetracosahepta-2,6,9,12,15,18,21-enoyl- CoA ⇌ (6Z,9Z,12Z,15Z,18Z,21Z)-3-Hydroxytetracosahexa-6,9,12,15,18,21- enoyl-CoA | intracellular | 4.2.1.-, 4.2.1.74 | Y75_p2307 or Y75_p3334 | -